Biosynthesis of cofactors - Pseudoalteromonas sp. Bsw20308 (part 2 of 2)
KEGG pathway pbw01240
Organism: Pseudoalteromonas sp. Bsw20308 (Prokaryotes > Bacteria > other Gammaproteobacteria > Pseudoalteromonas)
Projected from a reference pathway through KEGG orthologs, so not all of it need apply to this organism.

## Lipoic acid biosynthesis, plants and bacteria, octanoyl-ACP => dihydrolipoyl-E2/H (module M00881, complete in this genome)
3. From the substrate of step 1: Octanoyl-[acp] => [Glycine cleavage system H]-N6-octanoyl-L-lysine. Octanoyl-[acp] + Glycine cleavage system H <=> [Glycine cleavage system H]-N6-octanoyl-L-lysine + Acyl-carrier protein (R12428, EC 2.3.1.181). Catalysed by lipoyl(octanoyl) transferase: D172_012195.
4. [Glycine cleavage system H]-N6-octanoyl-L-lysine => Dihydrolipoylprotein. [Glycine cleavage system H]-N6-octanoyl-L-lysine + [Fe-S] cluster scaffold protein carrying a [4Fe-4S]2+ cluster + 2 S-Adenosyl-L-methionine + 2 Reduced [2Fe-2S] ferredoxin + 8 H+ <=> Dihydrolipoylprotein + [Fe-S] cluster scaffold protein + 2 Hydrogen sulfide + 4 Fe2+ + 2 L-Methionine + 2 5'-Deoxyadenosine + 2 Oxidized [2Fe-2S] ferredoxin (R12424, EC 2.8.1.8). Catalysed by lipoyl synthase: D172_012200.

## Glutathione biosynthesis, glutamate => glutathione (module M00118, complete in this genome)
1. L-Glutamate => gamma-L-Glutamyl-L-cysteine. ATP + L-Glutamate + L-Cysteine <=> ADP + Orthophosphate + gamma-L-Glutamyl-L-cysteine (R00894, EC 6.3.2.2). Catalysed by glutamate---cysteine ligase: D172_005555.
2. gamma-L-Glutamyl-L-cysteine => Glutathione. ATP + gamma-L-Glutamyl-L-cysteine + Glycine <=> ADP + Orthophosphate + Glutathione (R00497, EC 6.3.2.3). Catalysed by glutathione synthase: D172_002730.

## Heme biosynthesis, plants and bacteria, glutamate => heme (module M00121, partly present)
1. L-Glutamate => L-Glutamyl-tRNA(Glu). tRNA(Glu) + L-Glutamate + ATP <=> L-Glutamyl-tRNA(Glu) + Diphosphate + AMP (R05578, EC 6.1.1.17). Catalysed by glutamyl-tRNA synthetase: D172_004310.
2. L-Glutamyl-tRNA(Glu) => (S)-4-Amino-5-oxopentanoate. Reaction R04109 (hemA), as in step 1 of module M00846.
3. (S)-4-Amino-5-oxopentanoate => 5-Aminolevulinate. Reaction R02272 (D172_004830), as in step 2 of module M00846.
4. 5-Aminolevulinate => Porphobilinogen. Reaction R00036 (D172_016965), as in step 3 of module M00846.
5. Porphobilinogen => Hydroxymethylbilane. Reaction R00084 (D172_000780), as in step 4 of module M00846.
6. Hydroxymethylbilane => Uroporphyrinogen III. Reaction R03165 (D172_000785), as in step 5 of module M00846.
7. Uroporphyrinogen III => Coproporphyrinogen III. Uroporphyrinogen III <=> Coproporphyrinogen III + 4 CO2 (R03197, EC 4.1.1.37). Catalysed by uroporphyrinogen decarboxylase: hemE (D172_016725).
8. Coproporphyrinogen III => Protoporphyrinogen IX. Coproporphyrinogen III + Oxygen <=> Protoporphyrinogen IX + 2 CO2 + 2 H2O (R03220, EC 1.3.3.3). Catalysed by coproporphyrinogen III oxidase: D172_000035. Alternatively: Coproporphyrinogen III + 2 S-Adenosyl-L-methionine <=> Protoporphyrinogen IX + 2 CO2 + 2 L-Methionine + 2 5'-Deoxyadenosine (R06895, EC 1.3.98.3). Catalysed by oxygen-independent coproporphyrinogen III oxidase: D172_016015.
9. Protoporphyrinogen IX => Protoporphyrin. Protoporphyrinogen IX + 3 Acceptor <=> Protoporphyrin + 3 Reduced acceptor (R12605, EC 1.3.99.-). Catalysed by protoporphyrinogen IX oxidase: D172_004840.
10. Protoporphyrin => Heme. Reaction R00310. No gene is listed for this step.

## Pimeloyl-ACP biosynthesis, BioC-BioH pathway, malonyl-ACP => pimeloyl-ACP (module M00572, partly present)
1. Malonyl-[acyl-carrier protein] => Malonyl-[acp] methyl ester. S-Adenosyl-L-methionine + Malonyl-[acyl-carrier protein] <=> S-Adenosyl-L-homocysteine + Malonyl-[acp] methyl ester (R09543, EC 2.1.1.197). Catalysed by malonyl-CoA O-methyltransferase: D172_008560.
2. Malonyl-[acp] methyl ester => 3-Ketoglutaryl-[acp] methyl ester. Malonyl-[acp] methyl ester + Malonyl-[acyl-carrier protein] <=> 3-Ketoglutaryl-[acp] methyl ester + CO2 + Acyl-carrier protein (R10115, EC 2.3.1.179, 2.3.1.41). Catalysed by 3-oxoacyl-[acyl-carrier-protein] synthase I: D172_005715, D172_019365; 3-oxoacyl-[acyl-carrier-protein] synthase II: D172_007050, D172_019380.
3. 3-Ketoglutaryl-[acp] methyl ester => 3-Hydroxyglutaryl-[acp] methyl ester. 3-Ketoglutaryl-[acp] methyl ester + NADPH + H+ <=> 3-Hydroxyglutaryl-[acp] methyl ester + NADP+ (R10116, EC 1.1.1.100). Catalysed by 3-oxoacyl-[acyl-carrier protein] reductase: fabG (D172_007040), fabG (D172_008990), fabG (D172_019375).
4. 3-Hydroxyglutaryl-[acp] methyl ester => Enoylglutaryl-[acp] methyl ester. 3-Hydroxyglutaryl-[acp] methyl ester <=> Enoylglutaryl-[acp] methyl ester + H2O (R10117, EC 4.2.1.59). Catalysed by 3-hydroxyacyl-[acyl-carrier-protein] dehydratase: D172_012620.
5. Enoylglutaryl-[acp] methyl ester => Glutaryl-[acp] methyl ester. Reaction R10118. No gene is listed for this step.
6. Glutaryl-[acp] methyl ester => 3-Ketopimeloyl-[acp] methyl ester. Glutaryl-[acp] methyl ester + Malonyl-[acyl-carrier protein] <=> 3-Ketopimeloyl-[acp] methyl ester + CO2 + Acyl-carrier protein (R10119, EC 2.3.1.179, 2.3.1.41). Catalysed by 3-oxoacyl-[acyl-carrier-protein] synthase I: D172_005715, D172_019365; 3-oxoacyl-[acyl-carrier-protein] synthase II: D172_007050, D172_019380.
7. 3-Ketopimeloyl-[acp] methyl ester => 3-Hydroxypimeloyl-[acp] methyl ester. 3-Ketopimeloyl-[acp] methyl ester + NADPH + H+ <=> 3-Hydroxypimeloyl-[acp] methyl ester + NADP+ (R10120, EC 1.1.1.100). Catalysed by 3-oxoacyl-[acyl-carrier protein] reductase: fabG.
8. 3-Hydroxypimeloyl-[acp] methyl ester => Enoylpimeloyl-[acp] methyl ester. 3-Hydroxypimeloyl-[acp] methyl ester <=> Enoylpimeloyl-[acp] methyl ester + H2O (R10121, EC 4.2.1.59). Catalysed by 3-hydroxyacyl-[acyl-carrier-protein] dehydratase: D172_012620.
9. Enoylpimeloyl-[acp] methyl ester => Pimeloyl-[acyl-carrier protein] methyl ester. Reaction R10122. No gene is listed for this step.
10. Pimeloyl-[acyl-carrier protein] methyl ester => Pimeloyl-[acyl-carrier protein]. Pimeloyl-[acyl-carrier protein] methyl ester + H2O <=> Pimeloyl-[acyl-carrier protein] + Methanol (R09725, EC 3.1.1.85). Catalysed by pimeloyl-[acyl-carrier protein] methyl ester esterase: D172_016490.

## Thiamine biosynthesis, prokaryotes, AIR (+ DXP/glycine) => TMP/TPP (module M00895, partly present)
1. Sulfur-carrier protein => Adenylyl-[sulfur-carrier protein]. Reaction R07459. No gene is listed for this step.
2. Adenylyl-[sulfur-carrier protein] => Thiocarboxy-[sulfur-carrier protein]. [Enzyme]-S-sulfanylcysteine + Adenylyl-[sulfur-carrier protein] + Reduced acceptor <=> AMP + Thiocarboxy-[sulfur-carrier protein] + [Enzyme]-cysteine + Acceptor (R07461, EC 2.8.1.4). Catalysed by tRNA uracil 4-sulfurtransferase: D172_013910.
3. New starting compound: Glycine => Iminoglycine. Glycine + Oxygen <=> Iminoglycine + Hydrogen peroxide (R07463, EC 1.4.3.19). Catalysed by glycine oxidase: D172_003135.
4. 1-Deoxy-D-xylulose 5-phosphate + Iminoglycine + Thiocarboxy-[sulfur-carrier protein] => 2-[(2R,5Z)-2-Carboxy-4-methylthiazol-5(2H)-ylidene]ethyl phosphate. 1-Deoxy-D-xylulose 5-phosphate + Iminoglycine + Thiocarboxy-[sulfur-carrier protein] <=> 2-[(2R,5Z)-2-Carboxy-4-methylthiazol-5(2H)-ylidene]ethyl phosphate + Sulfur-carrier protein + 2 H2O (R10247, EC 2.8.1.10). Catalysed by thiazole synthase: D172_003145.
5. 2-[(2R,5Z)-2-Carboxy-4-methylthiazol-5(2H)-ylidene]ethyl phosphate => 2-(2-Carboxy-4-methylthiazol-5-yl)ethyl phosphate. Reaction R09977. No gene is listed for this step.
6. New starting compound: Aminoimidazole ribotide => 4-Amino-2-methyl-5-(phosphooxymethyl)pyrimidine. Aminoimidazole ribotide + S-Adenosyl-L-methionine <=> 4-Amino-2-methyl-5-(phosphooxymethyl)pyrimidine + 5'-Deoxyadenosine + L-Methionine + Formate + CO (R03472, EC 4.1.99.17). Catalysed by phosphomethylpyrimidine synthase: D172_003130.
7. 4-Amino-2-methyl-5-(phosphooxymethyl)pyrimidine => 4-Amino-5-hydroxymethyl-2-methylpyrimidine diphosphate. ATP + 4-Amino-2-methyl-5-(phosphooxymethyl)pyrimidine <=> ADP + 4-Amino-5-hydroxymethyl-2-methylpyrimidine diphosphate (R04509, EC 2.7.4.7). Catalysed by hydroxymethylpyrimidine kinase / phosphomethylpyrimidine kinase / thiamine-phosphate diphosphorylase: D172_003150.
8. 4-Amino-5-hydroxymethyl-2-methylpyrimidine diphosphate + 2-(2-Carboxy-4-methylthiazol-5-yl)ethyl phosphate => Thiamin monophosphate. 4-Amino-5-hydroxymethyl-2-methylpyrimidine diphosphate + 2-(2-Carboxy-4-methylthiazol-5-yl)ethyl phosphate <=> Thiamin monophosphate + Diphosphate + CO2 (R10712, EC 2.5.1.3). Catalysed by hydroxymethylpyrimidine kinase / phosphomethylpyrimidine kinase / thiamine-phosphate diphosphorylase: D172_003150.
9. Thiamin monophosphate => Thiamin diphosphate. ATP + Thiamin monophosphate <=> ADP + Thiamin diphosphate (R00617, EC 2.7.4.16). Catalysed by thiamine-monophosphate kinase: D172_014325.

## Pantothenate biosynthesis, valine/L-aspartate => pantothenate (module M00119, partly present)
1. L-Valine <=> 3-Methyl-2-oxobutanoic acid. L-Valine + 2-Oxoglutarate <=> 3-Methyl-2-oxobutanoic acid + L-Glutamate (R01214, EC 2.6.1.42). Catalysed by branched-chain amino acid aminotransferase: D172_010290.
2. 3-Methyl-2-oxobutanoic acid => 2-Dehydropantoate. 5,10-Methylenetetrahydrofolate + 3-Methyl-2-oxobutanoic acid + H2O <=> Tetrahydrofolate + 2-Dehydropantoate (R01226, EC 2.1.2.11). Catalysed by 3-methyl-2-oxobutanoate hydroxymethyltransferase: panB (D172_014430).
3. 2-Dehydropantoate => (R)-Pantoate. (R)-Pantoate + NADP+ <=> 2-Dehydropantoate + NADPH + H+ (R02472, EC 1.1.1.169). Catalysed by 2-dehydropantoate 2-reductase: D172_013905.
4. New starting compound: L-Aspartate => beta-Alanine. Reaction R00489. No gene is listed for this step.
5. (R)-Pantoate + beta-Alanine => Pantothenate. ATP + (R)-Pantoate + beta-Alanine <=> AMP + Diphosphate + Pantothenate (R02473, EC 6.3.2.1). Catalysed by pantoate--beta-alanine ligase: D172_014435.

## C1-unit interconversion, prokaryotes (module M00140, partly present)
1. Tetrahydrofolate => 5,10-Methylenetetrahydrofolate. 5,10-Methylenetetrahydrofolate + Glycine + H2O <=> Tetrahydrofolate + L-Serine (R00945, EC 2.1.2.1). Catalysed by glycine hydroxymethyltransferase: glyA (D172_014360).
2. 5,10-Methylenetetrahydrofolate <=> 5,10-Methenyltetrahydrofolate. 5,10-Methylenetetrahydrofolate + NADP+ <=> 5,10-Methenyltetrahydrofolate + NADPH (R01220, EC 1.5.1.5). Catalysed by methylenetetrahydrofolate dehydrogenase (NADP+) / methenyltetrahydrofolate cyclohydrolase: D172_012835.
3. 5,10-Methenyltetrahydrofolate <=> 10-Formyltetrahydrofolate. 5,10-Methenyltetrahydrofolate + H2O <=> 10-Formyltetrahydrofolate + H+ (R01655, EC 3.5.4.9). Catalysed by methylenetetrahydrofolate dehydrogenase (NADP+) / methenyltetrahydrofolate cyclohydrolase: D172_012835.
4. 10-Formyltetrahydrofolate => Tetrahydrofolate. Reaction R00943. No gene is listed for this step.

## Further reactions
  1,4-Dihydroxy-2-naphthoyl-CoA => 1,4-Dihydroxy-2-naphthoate. 1,4-Dihydroxy-2-naphthoyl-CoA + H2O <=> 1,4-Dihydroxy-2-naphthoate + CoA (R07262, EC 3.1.2.28). Catalysed by 1,4-dihydroxy-2-naphthoyl-CoA hydrolase: D172_016620.
  Demethylmenaquinol => Menaquinol. Demethylmenaquinol + S-Adenosyl-L-methionine <=> Menaquinol + S-Adenosyl-L-homocysteine (R09736, EC 2.1.1.163). Catalysed by demethylmenaquinone methyltransferase / 2-methoxy-6-polyprenyl-1,4-benzoquinol methylase: ubiE.
  Cob(II)yrinate a,c diamide => Adenosyl cobyrinate a,c diamide. 2 ATP + 2 Cob(II)yrinate a,c diamide + [Reduced NADPH---hemoprotein reductase] <=> 2 Triphosphate + 2 Adenosyl cobyrinate a,c diamide + [Oxidized NADPH---hemoprotein reductase] (R12184, EC 2.5.1.17). Catalysed by cob(I)alamin adenosyltransferase: D172_002905.
  Adenosyl cobyrinate a,c diamide => Adenosyl cobyrinate hexaamide. Adenosyl cobyrinate a,c diamide + 4 L-Glutamine + 4 ATP + 4 H2O <=> Adenosyl cobyrinate hexaamide + 4 L-Glutamate + 4 Orthophosphate + 4 ADP (R05225, EC 6.3.5.10). Catalysed by adenosylcobyric acid synthase: D172_002900.
  Adenosyl cobyrinate hexaamide => Adenosyl cobinamide. ATP + Adenosyl cobyrinate hexaamide + (R)-1-Aminopropan-2-ol <=> ADP + Orthophosphate + Adenosyl cobinamide (R07302, EC 6.3.1.10). Catalysed by adenosylcobinamide-phosphate synthase: D172_003625.
  Adenosyl cobyrinate hexaamide => Adenosyl cobinamide phosphate. Adenosyl cobyrinate hexaamide + D-1-Aminopropan-2-ol O-phosphate + ATP <=> Adenosyl cobinamide phosphate + ADP + Orthophosphate (R06529, EC 6.3.1.10). Catalysed by adenosylcobinamide-phosphate synthase: D172_003625.
  3-Hydroxy-L-kynurenine => 3-Hydroxyanthranilate. 3-Hydroxy-L-kynurenine + H2O <=> 3-Hydroxyanthranilate + L-Alanine (R02668, EC 3.7.1.3). Catalysed by kynureninase: D172_017135.
  D-Glucose 1-phosphate => UDP-glucose. UTP + D-Glucose 1-phosphate <=> Diphosphate + UDP-glucose (R00289, EC 2.7.7.9). Catalysed by UTP--glucose-1-phosphate uridylyltransferase: D172_013655, D172_015235.
  UDP-glucose => UDP-glucuronate. UDP-glucose + H2O + 2 NAD+ <=> UDP-glucuronate + 2 NADH + 2 H+ (R00286, EC 1.1.1.22). Catalysed by UDPglucose 6-dehydrogenase: D172_015240.
  L-Gulonate => L-Gulono-1,4-lactone. L-Gulono-1,4-lactone + H2O <=> L-Gulonate (R02933, EC 3.1.1.17). Catalysed by gluconolactonase: D172_007480, D172_009475.
  Thiamin monophosphate => Thiamine. Thiamin monophosphate + H2O <=> Thiamine + Orthophosphate (R02135, EC 3.1.3.1). Catalysed by alkaline phosphatase: D172_000465, D172_000470, D172_019835.
  L-Glutamine => Carbamoyl phosphate. 2 ATP + L-Glutamine + HCO3- + H2O <=> 2 ADP + Orthophosphate + L-Glutamate + Carbamoyl phosphate (R00575, EC 6.3.5.5). Catalysed by carbamoyl-phosphate synthase large subunit: carB (D172_010865); carbamoyl-phosphate synthase small subunit: D172_010870.
  Carbamoyl phosphate => N-Carbamoyl-L-aspartate. Carbamoyl phosphate + L-Aspartate <=> Orthophosphate + N-Carbamoyl-L-aspartate (R01397, EC 2.1.3.2). Catalysed by aspartate carbamoyltransferase catalytic subunit: D172_004835.
  N-Carbamoyl-L-aspartate => (S)-Dihydroorotate. (S)-Dihydroorotate + H2O <=> N-Carbamoyl-L-aspartate (R01993, EC 3.5.2.3). Catalysed by dihydroorotase: D172_011125.
  (S)-Dihydroorotate => Orotate. (S)-Dihydroorotate + Quinone <=> Orotate + Hydroquinone (R01868, EC 1.3.5.2). Catalysed by dihydroorotate dehydrogenase: D172_008245.
  Orotidine 5'-phosphate => UMP. Orotidine 5'-phosphate <=> UMP + CO2 (R00965, EC 4.1.1.23). Catalysed by orotidine-5'-phosphate decarboxylase: D172_009155.
  8-Amino-7-(carboxyamino)nonanoate => Dethiobiotin. 8-Amino-7-(carboxyamino)nonanoate + ATP <=> Dethiobiotin + ADP + Orthophosphate (R12934, EC 6.3.3.3). Catalysed by dethiobiotin synthetase: bioD.
  Chorismate => 4-Amino-4-deoxychorismate. Chorismate + L-Glutamine <=> 4-Amino-4-deoxychorismate + L-Glutamate (R01716, EC 2.6.1.85). Catalysed by para-aminobenzoate synthetase component I: D172_011190.
  4-Amino-4-deoxychorismate => 4-Aminobenzoate. 4-Amino-4-deoxychorismate <=> 4-Aminobenzoate + Pyruvate (R05553, EC 4.1.3.38). Catalysed by 4-amino-4-deoxychorismate lyase: D172_007055.
  Phylloquinone => Phylloquinol. Phylloquinone + NADH + H+ <=> Phylloquinol + NAD+ (R03816, EC 1.6.5.2). Catalysed by NAD(P)H dehydrogenase (quinone): D172_007615; NAD(P)H dehydrogenase (quinone): D172_011335.
  Heme => Heme O. Heme + H2O + trans,trans-Farnesyl diphosphate <=> Heme O + Diphosphate (R07411, EC 2.5.1.141). Catalysed by heme o synthase: D172_004970, D172_016570.
  Heme O => Heme A. Heme O + H2O + 2 Acceptor <=> Heme A + 2 Reduced acceptor (R07412, EC 1.17.99.9). Catalysed by heme a synthase: D172_016575.
  GTP => 7,8-Dihydroneopterin 3'-triphosphate. GTP + H2O <=> 7,8-Dihydroneopterin 3'-triphosphate + Formate (R00424, EC 3.5.4.16). Catalysed by GTP cyclohydrolase IA: D172_000640; GTP cyclohydrolase IB: D172_003640.
  4-Methyl-5-(2-phosphooxyethyl)thiazole + 4-Amino-5-hydroxymethyl-2-methylpyrimidine diphosphate => Thiamin monophosphate. 4-Amino-5-hydroxymethyl-2-methylpyrimidine diphosphate + 4-Methyl-5-(2-phosphooxyethyl)thiazole <=> Diphosphate + Thiamin monophosphate (R03223, EC 2.5.1.3). Catalysed by hydroxymethylpyrimidine kinase / phosphomethylpyrimidine kinase / thiamine-phosphate diphosphorylase: D172_003150.
  Menaquinone => Menaquinol. Menaquinone + H+ + NADH <=> Menaquinol + NAD+ (R02964, EC 1.6.5.2). Catalysed by NAD(P)H dehydrogenase (quinone): D172_007615; NAD(P)H dehydrogenase (quinone): D172_011335.
  NAD+ => NADP+. ATP + NAD+ <=> ADP + NADP+ (R00104, EC 2.7.1.23). Catalysed by NAD+ kinase: ppnK (D172_010915).
  Dihydrofolate <=> Folate. Dihydrofolate + NAD+ <=> Folate + NADH + H+ (R02235, EC 1.5.1.3). Catalysed by dihydrofolate reductase: D172_002425.
  Folate => Tetrahydrofolate. Tetrahydrofolate + 2 NAD+ <=> Folate + 2 NADH + 2 H+ (R00937, EC 1.5.1.3). Catalysed by dihydrofolate reductase: D172_002425.
  Tetrahydrofolate <=> THF-L-glutamate. ATP + Tetrahydrofolate + L-Glutamate <=> ADP + Orthophosphate + THF-L-glutamate (R00942, EC 6.3.2.17). Catalysed by dihydrofolate synthase / folylpolyglutamate synthase: D172_012885.
  Folate => Tetrahydrofolate. Tetrahydrofolate + 2 NADP+ <=> Folate + 2 NADPH + 2 H+ (R00940, EC 1.5.1.3). Catalysed by dihydrofolate reductase: D172_002425.
  Dihydrofolate <=> Folate. Dihydrofolate + NADP+ <=> Folate + NADPH + H+ (R02236, EC 1.5.1.3). Catalysed by dihydrofolate reductase: D172_002425.
  4-Amino-5-hydroxymethyl-2-methylpyrimidine => 4-Amino-2-methyl-5-(phosphooxymethyl)pyrimidine. ATP + 4-Amino-5-hydroxymethyl-2-methylpyrimidine <=> ADP + 4-Amino-2-methyl-5-(phosphooxymethyl)pyrimidine (R03471, EC 2.7.1.49). Catalysed by hydroxymethylpyrimidine kinase / phosphomethylpyrimidine kinase / thiamine-phosphate diphosphorylase: D172_003150.
  Enzyme N6-(dihydrolipoyl)lysine <=> Enzyme N6-(lipoyl)lysine. Enzyme N6-(dihydrolipoyl)lysine + NAD+ <=> Enzyme N6-(lipoyl)lysine + NADH + H+ (R07618, EC 1.8.1.4). Catalysed by dihydrolipoyl dehydrogenase: D172_002360, D172_013595.
  L-Methionine => S-Adenosyl-L-methionine. Orthophosphate + Diphosphate + S-Adenosyl-L-methionine <=> ATP + L-Methionine + H2O (R00177, EC 2.5.1.6). Catalysed by S-adenosylmethionine synthetase: D172_004525.
  Cob(I)alamin => Cobamide coenzyme. ATP + Cob(I)alamin <=> Triphosphate + Cobamide coenzyme (R01492, EC 2.5.1.17). Catalysed by cob(I)alamin adenosyltransferase: D172_002905.
  3-(4-Hydroxyphenyl)pyruvate => Homogentisate. 3-(4-Hydroxyphenyl)pyruvate + Oxygen <=> Homogentisate + CO2 (R02521, EC 1.13.11.27). Catalysed by 4-hydroxyphenylpyruvate dioxygenase: D172_005340.
  L-Cysteine => [Enzyme]-S-sulfanylcysteine. [Enzyme]-cysteine + L-Cysteine <=> [Enzyme]-S-sulfanylcysteine + L-Alanine (R07460, EC 2.8.1.7). Catalysed by cysteine desulfurase: D172_011305, D172_015505.
  7,8-Dihydrobiopterin => Tetrahydrobiopterin. Tetrahydrobiopterin + NADP+ <=> 7,8-Dihydrobiopterin + NADPH + H+ (R11765, EC 1.5.1.3). Catalysed by dihydrofolate reductase: D172_002425.
  THF-polyglutamate <=> THF-polyglutamate. ATP + THF-polyglutamate(n) + L-Glutamate <=> ADP + Orthophosphate + THF-polyglutamate(n+1) (R04241, EC 6.3.2.17). Catalysed by dihydrofolate synthase / folylpolyglutamate synthase: D172_012885.

## Modules complete in this genome
  Riboflavin biosynthesis, plants and bacteria, GTP => riboflavin/FMN/FAD (M00125)
  Tetrahydrofolate biosynthesis, GTP => THF (M00126)
  Adenine ribonucleotide biosynthesis, IMP => ADP,ATP (M00049)
  Pyrimidine ribonucleotide biosynthesis, UMP => UDP/UTP,CDP/CTP (M00052)
  NAD biosynthesis, aspartate => quinolinate => NAD (M00115)
  Ubiquinone biosynthesis, prokaryotes, chorismate (+ polyprenyl-PP) => ubiquinol (M00117)
  Glutathione biosynthesis, glutamate => glutathione (M00118)
  Coenzyme A biosynthesis, pantothenate => CoA (M00120)
  Biotin biosynthesis, pimeloyl-ACP/CoA => biotin (M00123)
  Pyridoxal phosphate biosynthesis, erythrose-4P => pyridoxal-P (M00124)
  Siroheme biosynthesis, glutamyl-tRNA => siroheme (M00846)
  Lipoic acid biosynthesis, plants and bacteria, octanoyl-ACP => dihydrolipoyl-E2/H (M00881)
  Molybdenum cofactor biosynthesis, GTP => molybdenum cofactor (M00880)
